Beta-alanine metabolism in Saccharomyces cerevisiae S288C
Subsystem of The Consensus Genome-Scale Metabolic Model of Yeast (hongzhonglu/digital_cell_course), a genome-scale metabolic model of Saccharomyces cerevisiae S288C. It holds 4 reactions and 3 genes.

1. aldehyde dehydrogenase (3-aminopropanal, NAD), EC 1.2.1.3
   3-aminopropanal + H2O + NAD => beta-alanine + 2 H+ + NADH  (cytoplasm)
   Genes: HFD1 [YMR110C] or ALD3 [YMR169C] or ALD2 [YMR170C]
   Evidence: PMID 12586697
   KEGG R00904; MetaNetX MNXR95748

2. beta-alanine:2-oxoglutarate aminotransferase, EC 2.6.1.19, 2.6.1.55
   2-oxoglutarate + beta-alanine <=> L-glutamate + 3-oxopropanoate  (cytoplasm)
   KEGG R00908; MetaNetX MNXR95862
   Note: metabolites observed in metabolomics data (PR #156)

3. 3-Oxopropanoate:NAD+ oxidoreductase (decarboxylating, CoA-acetylating), EC 1.2.1.-, 1.2.1.18, 1.2.1.27
   CoA + NAD + 3-oxopropanoate => acetyl-CoA + CO2 + NADH  (cytoplasm)
   KEGG R00705; MetaNetX MNXR101665
   Note: metabolites observed in metabolomics data (PR #156)

4. 3-Oxopropanoate:NADP+ oxidoreductase (decarboxylating, CoA-acetylating), EC 1.2.1.-, 1.2.1.18
   CoA + NADP(+) + 3-oxopropanoate => acetyl-CoA + CO2 + NADPH  (cytoplasm)
   KEGG R00706; MetaNetX MNXR106650
   Note: metabolites observed in metabolomics data (PR #156)